L_lactis_NZ9000 (DriesClose/Validation-PaRMMoSaHN): flavin biosynthesis I (bacteria and plants)
Organism: an organism or community that the file does not name
10 reactions and 5 genes.

1. GTP 7,8-8,9-dihydrolase (diphosphate-forming) (rxn00300_c0), EC 3.5.4.25
   3 H2O + GTP => PPi + 3 H+ + Formate + 2,5-Diamino-6-(5'-phosphoribosylamino)-4-pyrimidineone  (cytosol)
   Genes: KDHFCO_07945

2. 2,5-Diamino-6-hydroxy-4-(5-phosphoribosylamino)-pyrimidine 2-aminohydrolase (rxn02475_c0), EC 3.5.4.26
   H2O + H+ + 2,5-Diamino-6-(5'-phosphoribosylamino)-4-pyrimidineone => NH3 + 5-Amino-6--5-phosphoribosylaminouracil  (cytosol)
   Genes: KDHFCO_07955

3. 5-amino-6-(5-phosphoribitylamino)uracil:NADP+ 1'-oxidoreductase (rxn02474_c0), EC 1.1.1.193
   NADP + 5-Amino-6--5-phosphoribitylaminouracil <=> H+ + NADPH + 5-Amino-6--5-phosphoribosylaminouracil  (cytosol)
   Genes: KDHFCO_07955

4. D-ribulose 5-phosphate formate-lyase (L-3,4-dihydroxybutan-2-one 4-phosphate-forming) (rxn05040_c0), EC 4.1.99.12
   D-Ribulose5-phosphate => H+ + Formate + 3-4-dihydroxy-2-butanone4-phosphate  (cytosol)
   Genes: KDHFCO_07945

5. 5-amino-6-(D-ribitylamino)uracil butanedionetransferase (rxn03080_c0), EC 2.5.1.78
   4--1-D-Ribitylamino-5-aminouracil + 3-4-dihydroxy-2-butanone4-phosphate <=> 2 H2O + Phosphate + H+ + 6-7-Dimethyl-8--1-D-ribityllumazine  (cytosol)
   Genes: KDHFCO_07940

6. 6,7-Dimethyl-8-(1-D-ribityl)lumazine:6,7-dimethyl-8-(1-D-ribityl)lumazine 2,3-butanediyltransferase (rxn00048_c0), EC 2.5.1.9
   H+ + 2 6-7-Dimethyl-8--1-D-ribityllumazine => Riboflavin + 4--1-D-Ribitylamino-5-aminouracil  (cytosol)
   Genes: KDHFCO_07950

7. ATP:riboflavin 5'-phosphotransferase (rxn00392_c0), EC 2.7.1.26
   Riboflavin + ATP => H+ + ADP + FMN  (cytosol)
   Genes: KDHFCO_07465

8. ATP:FMN adenylyltransferase (rxn00122_c0), EC 2.7.7.2
   ATP + FMN <=> PPi + FAD  (cytosol)
   Genes: KDHFCO_07465

9. 2,5-diamino-6-ribitylamino-4(3H)-pyrimidinone 5'-phosphate deaminase (rxn10506_c0), EC 3.5.4.26
   H2O + H+ + 2,5-diamino-6-ribitylamino-4(3H)-pyrimidinone 5'-phosphate => NH3 + 5-Amino-6--5-phosphoribitylaminouracil  (cytosol)
   Genes: KDHFCO_07955

10. pyrimidine phosphatase (rxn05039_c0), EC 3.1.3.104
   H2O + 5-Amino-6--5-phosphoribitylaminouracil => Phosphate + 4--1-D-Ribitylamino-5-aminouracil  (cytosol)

Genes: KDHFCO_07950, KDHFCO_07465, KDHFCO_07945, KDHFCO_07955, KDHFCO_07940